1262805.0 (lanl/friendlyNets): Lysine biosynthesis
Organism: Clostridium sp. CAG:43
14 reactions and 9 genes.
The model file names no subsystems; reactions are grouped by the subsystem or pathway that their identifiers have in BiGG, VMH, KEGG or MetaCyc, so a group may be only a fragment of its pathway.

1. L-aspartate-4-semialdehyde hydro-lyase [adding pyruvate and cyclizing; (2S,4S)-4-hydroxy-2,3,4,5-tetrahydrodipicolinate-forming], EC 4.3.3.7
   Pyruvate + L-Aspartate4-semialdehyde ⇌ (2S,4S)-4-Hydroxy-2,3,4,5-tetrahydrodipicolinate + H2O + H+  (cytosol)
   Genes: CDD55409.1

2. 2,3,4,5-tetrahydrodipicolinate:NADP+ 4-oxidoreductase
   H2O + NADP + tetrahydrodipicolinate ⇌ NADPH + H+ + (2S,4S)-4-Hydroxy-2,3,4,5-tetrahydrodipicolinate  (cytosol)
   Genes: CDD55411.1

3. 2,3,4,5-tetrahydrodipicolinate:NAD+ 4-oxidoreductase, EC 1.17.1.8
   H2O + NAD + tetrahydrodipicolinate ⇌ NADH + H+ + (2S,4S)-4-Hydroxy-2,3,4,5-tetrahydrodipicolinate  (cytosol)
   Genes: CDD55411.1

4. LL-2,6-Diaminoheptanedioate 2-epimerase, EC 5.1.1.7
   LL-2,6-Diaminopimelate ⇌ meso-2,6-Diaminopimelate  (cytosol)
   Genes: CDD59507.1 or CDD59501.1

5. UDP-N-acetylmuramoyl-L-alanyl-D-glutamate:(L)-meso-2,6-diaminoheptanedioate gamma-ligase (ADP-forming), EC 6.3.2.13
   UDP-N-acetylmuramoyl-L-alanyl-D-glutamate + ATP + meso-2,6-Diaminopimelate → UDP-N-acetylmuramoyl-L-alanyl-D-gamma-glutamyl-meso-2-6-diaminopimelate + ADP + Phosphate + H+  (cytosol)
   Genes: CDD59943.1

6. UDP-N-acetylmuramoyl-L-alanyl-D-glutamyl-meso-2,6-diaminoheptanedioate:D-alanyl-D-alanine ligase(ADP-forming), EC 6.3.2.10, 6.3.2.15
   ATP + Ala-Ala + UDP-N-acetylmuramoyl-L-alanyl-D-gamma-glutamyl-meso-2-6-diaminopimelate → ADP + Phosphate + H+ + UDP-N-acetylmuramoyl-L-alanyl-D-glutamyl-6-carboxy-L-lysyl-D-alanyl- D-alanine  (cytosol)
   Genes: CDD59942.1

7. meso-2,6-diaminoheptanedioate:NADP+ oxidoreductase (deaminating), EC 1.4.1.16
   H2O + NADP + meso-2,6-Diaminopimelate ⇌ L-2-Amino-6-oxopimelate + NADPH + NH3 + H+  (cytosol)
   Genes: CDD60019.1

8. rxn03012, EC 3.5.99.-
   L-2-Amino-6-oxopimelate → H2O + H+ + tetrahydrodipicolinate  (cytosol)

9. 2,3,4,5-Tetrahydrodipicolinate:NADP+ oxidoreductase, EC 1.3.1.26
   NADP + tetrahydrodipicolinate ⇌ NADPH + H+ + Dihydrodipicolinate  (cytosol)
   Genes: CDD55411.1

10. Acetyl-CoA:L-2,3,4,5-tetrahydrodipicolinate N2-acetyltransferase, EC 2.3.1.89
   H2O + Acetyl-CoA + tetrahydrodipicolinate → CoA + L-2-Acetamido-6-oxopimelate  (cytosol)

11. Acetyl-L,L-diaminopimelate aminotransferase, EC 2.6.1.-
   L-2-Acetamido-6-oxopimelate + L-Glutamate → N-acetyl-LL-2,6-diaminopimelate + 2-Oxoglutarate  (cytosol)

12. LL-2,6-diaminoheptanedioate:2-oxoglutarate aminotransferase, EC 2.6.1.83
   2-Oxoglutarate + LL-2,6-Diaminopimelate → tetrahydrodipicolinate + H2O + L-Glutamate + H+  (cytosol)
   Genes: CDD54726.1

13. N6-Acetyl-LL-2,6-diaminoheptanedioate amidohydrolase, EC 3.5.1.47
   H2O + N-acetyl-LL-2,6-diaminopimelate → Acetate + LL-2,6-Diaminopimelate  (cytosol)

14. meso-2,6-diaminoheptanedioate carboxy-lyase (L-lysine-forming), EC 4.1.1.20
   H+ + meso-2,6-Diaminopimelate → CO2 + L-Lysine  (cytosol)
   Genes: CDD55885.1

Genes: CDD59507.1, CDD59501.1, CDD59943.1, CDD60019.1, CDD55885.1, CDD54726.1, CDD59942.1, CDD55411.1, CDD55409.1